Oxidoreduction of electron transfer metabolites in an organism or community that the file does not name
Subsystem of SRR9220153.asm1 (Gibbons-Lab/2021_microbiome_course_data), a genome-scale metabolic model of an organism or community that the file does not name. It holds 3 reactions and 5 genes.
The model file names no subsystems; reactions are grouped by the subsystem or pathway that their identifiers have in BiGG, VMH, KEGG or MetaCyc, so a group may be only a fragment of its pathway.

- Formate + NADP+ → CO2 + NADPH in the cytosol. FORMATE-DEHYDROGENASE-NADP+-RXN, encoded by k141_139_24 or k141_171_3.
- 4.5 H+ [cytosol] + NADH [cytosol] + Ubiquinone-8 [cytosol] → 3.5 H+ [extracellular space] + NAD+ [cytosol] + Ubiquinol-8 [cytosol]. NADH dehydrogenase (ubiquinone-8 & 3.5 protons) (EC 1.6.5.3), encoded by k141_111_96.
- H+ + NADPH + Succinyl-CoA ⇌ CoA + NADP+ + Succinic semialdehyde in the cytosol. Succinyl-coA reductase (NADPH) (EC 1.2.1.76), encoded by k141_18_47 or k141_56_4.

Genes: k141_139_24, k141_171_3, k141_111_96, k141_18_47, k141_56_4